bin_48 (msysbio/microbetag): Amino Acid Metabolism
Organism: an organism or community that the file does not name
26 reactions and 5 genes.
The model file names no subsystems; reactions are grouped by the subsystem or pathway that their identifiers have in BiGG, VMH, KEGG or MetaCyc, so a group may be only a fragment of its pathway.

reaction | equation | compartment | EC | gene rule | PMID
2-Acetolactate methylmutase | (S)-2-Acetolactate => 2-Oxo-3-hydroxyisovalerate | cytosol | - | SCN18_26_2_15_R4_B_scaffold_576_46596_47615__ | -
(R)-2,3-Dihydroxy-3-methylbutanoate:NADP+ oxidoreductase | (R)-2,3-Dihydroxy-3-methylbutanoate + NADP+ <=> 2-Oxo-3-hydroxyisovalerate + H+ + NADPH | cytosol | - | SCN18_26_2_15_R4_B_scaffold_576_46596_47615__ | -
O3-Acetyl-L-serine acetate-lyase (adding hydrogen sulfide) | O-Acetyl-L-serine + Reduced thioredoxin + Thiosulfate => Acetate + L-Cysteine + Sulfite + Oxidized thioredoxin + H+ | cytosol | - | SCN18_26_2_15_R4_B_scaffold_14_222788_223729__ | -
Gly-Cys aminopeptidase | Gly-Cys + H2O <=> L-Cysteine + Glycine + H+ | cytosol | - | SCN18_26_2_15_R4_B_scaffold_14_499104_500408__ | -
Aminopeptidase | Gly asn L + H2O <=> L-Asparagine + Glycine | cytosol | - | SCN18_26_2_15_R4_B_scaffold_14_499104_500408__ | -
Aminopeptidase | Gly asp L + H2O <=> L-Aspartate + Glycine | cytosol | - | SCN18_26_2_15_R4_B_scaffold_14_499104_500408__ | -
Aminopeptidase | Ala L asp L + H2O <=> L-Alanine + L-Aspartate | cytosol | - | SCN18_26_2_15_R4_B_scaffold_14_499104_500408__ | -
L-alanine dehydrogenase | L-Alanine + H2O + NAD+ => H+ + NADH + Ammonium + Pyruvate | cytosol | 1.4.1.1 | SCN18_26_2_15_R4_B_scaffold_14_331225_332343__ | -
Aminopeptidase | Ala-Gln + H2O <=> L-Alanine + L-Glutamine | cytosol | - | SCN18_26_2_15_R4_B_scaffold_14_499104_500408__ | -
Aminopeptidase | H2O + H+ + Met L ala L C8H16N2O3S <=> L-Alanine + L-Methionine | cytosol | - | SCN18_26_2_15_R4_B_scaffold_14_499104_500408__ | -
Aminopeptidase | Ala-L-Thr-L + H2O <=> L-Alanine + L-Threonine | cytosol | - | SCN18_26_2_15_R4_B_scaffold_14_499104_500408__ | -
Aminopeptidase | L-alanylglycine + H2O <=> L-Alanine + Glycine | cytosol | - | SCN18_26_2_15_R4_B_scaffold_14_499104_500408__ | -
Aminopeptidase | Ala L glu L + H2O <=> L-Alanine + L-Glutamate | cytosol | - | SCN18_26_2_15_R4_B_scaffold_14_499104_500408__ | -
Aminopeptidase | Ala-Leu + H2O <=> L-Alanine + L-Leucine | cytosol | - | SCN18_26_2_15_R4_B_scaffold_14_499104_500408__ | -
Aminopeptidase | Ala-His + H2O <=> L-Alanine + L-Histidine | cytosol | - | SCN18_26_2_15_R4_B_scaffold_14_499104_500408__ | -
Gly-Leu aminopeptidase | Gly-Leu + H2O <=> Glycine + L-Leucine + H+ | cytosol | - | SCN18_26_2_15_R4_B_scaffold_14_499104_500408__ | -
Aminopeptidase | Gly-Gln + H2O <=> L-Glutamine + Glycine | cytosol | - | SCN18_26_2_15_R4_B_scaffold_14_499104_500408__ | -
Aminopeptidase | Gly glu L + H2O <=> L-Glutamate + Glycine | cytosol | - | SCN18_26_2_15_R4_B_scaffold_14_499104_500408__ | -
Aminopeptidase | Gly-Met + H2O <=> Glycine + L-Methionine | cytosol | - | SCN18_26_2_15_R4_B_scaffold_14_499104_500408__ | -
Gly-Phe aminopeptidase | Gly-Phe + H2O <=> Glycine + L-Phenylalanine + H+ | cytosol | - | SCN18_26_2_15_R4_B_scaffold_14_499104_500408__ | -
Gly-Try aminopeptidase | Gly-Tyr + H2O <=> Glycine + L-Tyrosine + H+ | cytosol | - | SCN18_26_2_15_R4_B_scaffold_14_499104_500408__ | -
Aminopeptidase | Gly pro L C7H12N2O3 + H2O => Glycine + H+ + L-Proline | cytosol | - | SCN18_26_2_15_R4_B_scaffold_14_499104_500408__ | -
Aminopeptidase | H2O + Lysine-glutamine-glycine tripeptide => L-Glutamate + Glycine + L-Lysine | cytosol | - | SCN18_26_2_15_R4_B_scaffold_14_499104_500408__ | -
Aminopeptidase | Glycine-glycine-glutamine tripeptide + H2O => L-Glutamine + 2 Glycine | cytosol | - | SCN18_26_2_15_R4_B_scaffold_14_499104_500408__ | -
Aminopeptidase | H2O + Serine-glutamine-glycine tripeptide => L-Glutamate + Glycine + L-Serine | cytosol | - | SCN18_26_2_15_R4_B_scaffold_14_499104_500408__ | -
PUTA3 | L-Glutamate 5-semialdehyde + H2O + NAD+ => L-Glutamate + 2 H+ + NADH | cytosol | 1.2.1.88, 1.5.1.12 | SCN18_26_2_15_R4_B_scaffold_116_25503_28691__ | -

Genes: SCN18_26_2_15_R4_B_scaffold_576_46596_47615__, SCN18_26_2_15_R4_B_scaffold_14_222788_223729__, SCN18_26_2_15_R4_B_scaffold_14_331225_332343__, SCN18_26_2_15_R4_B_scaffold_14_499104_500408__, SCN18_26_2_15_R4_B_scaffold_116_25503_28691__